Galactose Degradation/Leloir Pathway (SMP0425953)

Organism: actinobacillus succinogenes 130Z
Category: Metabolite Pathway / Metabolic
Propagated by homology from SMP0000903

Summary
The degradation of galactose, also known as Leloir pathway, requires 3 main enzymes once Beta-D-galactose has been converted to galactose through an Aldose-1-epimerase. These are: galactokinase , galactose-1-phosphate uridylyltransferase and UDP-glucose 4-epimerase. Beta-D-galactose can be uptaken from the environment through a galactose proton symporter. It can also be produced by lactose degradation involving a lactose permease to uptake lactose from the environment and a beta-galactosidase to turn lactose into Beta-D-galactose. Galactose is degraded through the following process: Beta-D-galactose is introduced into the cytoplasm through a galactose proton symporter, or it can be synthesized from an alpha lactose that is introduced into the cytoplasm through a lactose permease. Alpha lactose interacts with water through a beta-galactosidase resulting in a beta-D-glucose and beta-D-galactose. Beta-D-galactose is isomerized into D-galactose. D-Galactose undergoes phosphorylation through a galactokinase, hence producing galactose 1 phosphate. On the other side of the pathway, a gluose-1-phosphate (product of the interaction of alpha-D-glucose 6-phosphate with a phosphoglucomutase resulting in a alpha-D-glucose-1-phosphate, an isomer of Glucose 1-phosphate, or an isomer of Beta-D-glucose 1-phosphate) interacts with UTP and a hydrogen ion in order to produce a uridine diphosphate glucose. This is followed by the interaction of galactose-1-phosphate with an established amount of uridine diphosphate glucose through a galactose-1-phosphate uridylyltransferase, which in turn output a glucose-1-phosphate and a uridine diphosphate galactose. The glucose -1-phosphate is transformed into a uridine diphosphate glucose through UTP--glucose-1-phosphate uridylyltransferase. The product, uridine diphosphate glucose, can undergo a reversible reaction in which it can be turned into uridine diphosphategalactose through an UDP-glucose 4-epimerase, and so the cycle can keep going as long as more lactose or galactose is imported into the cell.